Pathway: Metabolic pathways - Bombella sp. ESL0368 (part 1 of 5)
KEGG pathway bob01100
Organism: Bombella sp. ESL0368 (Prokaryotes > Bacteria > Alphaproteobacteria > Bombella)
Projected from a reference pathway through KEGG orthologs, so not all of it need apply to this organism.
Class: Pathway map

Fatty acid biosynthesis, elongation (module M00083, complete in this genome):
1) Acetyl-[acyl-carrier protein] + Malonyl-[acyl-carrier protein] <=> Acetoacetyl-[acp]. Acetyl-[acyl-carrier protein] + Malonyl-[acyl-carrier protein] <=> Acetoacetyl-[acp] + CO2 + Acyl-carrier protein (R04355, EC 2.3.1.179, 2.3.1.41). Catalysed by 3-oxoacyl-[acyl-carrier-protein] synthase I: GN304_00895; 3-oxoacyl-[acyl-carrier-protein] synthase II: fabF (GN304_04775).
2) Acetoacetyl-[acp] <=> (3R)-3-Hydroxybutanoyl-[acyl-carrier protein]. (3R)-3-Hydroxybutanoyl-[acyl-carrier protein] + NADP+ <=> Acetoacetyl-[acp] + NADPH + H+ (R04533, EC 1.1.1.100). Catalysed by 3-oxoacyl-[acyl-carrier protein] reductase: GN304_03590, fabG (GN304_04785).
3) (3R)-3-Hydroxybutanoyl-[acyl-carrier protein] <=> But-2-enoyl-[acyl-carrier protein]. (3R)-3-Hydroxybutanoyl-[acyl-carrier protein] <=> But-2-enoyl-[acyl-carrier protein] + H2O (R04428, EC 4.2.1.59). Catalysed by 3-hydroxyacyl-[acyl-carrier-protein] dehydratase: fabZ (GN304_03245).
4) But-2-enoyl-[acyl-carrier protein] <=> Butyryl-[acp]. Butyryl-[acp] + NAD+ <=> But-2-enoyl-[acyl-carrier protein] + NADH + H+ (R04429, EC 1.3.1.9). Catalysed by enoyl-[acyl-carrier protein] reductase I: fabI (GN304_04990); enoyl-[acyl-carrier protein] reductase II: GN304_05230. Alternatively: Butyryl-[acp] + NADP+ <=> But-2-enoyl-[acyl-carrier protein] + NADPH + H+ (R04430, EC 1.3.1.10). Catalysed by enoyl-[acyl-carrier protein] reductase I: fabI.
5) Butyryl-[acp] + Malonyl-[acyl-carrier protein] <=> 3-Oxohexanoyl-[acp]. Butyryl-[acp] + Malonyl-[acyl-carrier protein] <=> 3-Oxohexanoyl-[acp] + CO2 + Acyl-carrier protein (R04952, EC 2.3.1.179, 2.3.1.41). Catalysed by 3-oxoacyl-[acyl-carrier-protein] synthase I: GN304_00895; 3-oxoacyl-[acyl-carrier-protein] synthase II: fabF.
6) 3-Oxohexanoyl-[acp] <=> (3R)-3-Hydroxyhexanoyl-[acyl-carrier protein]. (3R)-3-Hydroxyhexanoyl-[acyl-carrier protein] + NADP+ <=> 3-Oxohexanoyl-[acp] + NADPH + H+ (R04953, EC 1.1.1.100). Catalysed by 3-oxoacyl-[acyl-carrier protein] reductase: GN304_03590, fabG.
7) (3R)-3-Hydroxyhexanoyl-[acyl-carrier protein] <=> trans-Hex-2-enoyl-[acp]. (3R)-3-Hydroxyhexanoyl-[acyl-carrier protein] <=> trans-Hex-2-enoyl-[acp] + H2O (R04954, EC 4.2.1.59). Catalysed by 3-hydroxyacyl-[acyl-carrier-protein] dehydratase: fabZ.
8) trans-Hex-2-enoyl-[acp] <=> Hexanoyl-[acp]. Hexanoyl-[acp] + NAD+ <=> trans-Hex-2-enoyl-[acp] + NADH + H+ (R04955, EC 1.3.1.9). Catalysed by enoyl-[acyl-carrier protein] reductase I: fabI; enoyl-[acyl-carrier protein] reductase II: GN304_05230. Alternatively: Hexanoyl-[acp] + NADP+ <=> trans-Hex-2-enoyl-[acp] + NADPH + H+ (R04956, EC 1.3.1.10). Catalysed by enoyl-[acyl-carrier protein] reductase I: fabI.
9) Hexanoyl-[acp] + Malonyl-[acyl-carrier protein] <=> 3-Oxooctanoyl-[acp]. Hexanoyl-[acp] + Malonyl-[acyl-carrier protein] <=> 3-Oxooctanoyl-[acp] + CO2 + Acyl-carrier protein (R04957, EC 2.3.1.179, 2.3.1.41). Catalysed by 3-oxoacyl-[acyl-carrier-protein] synthase I: GN304_00895; 3-oxoacyl-[acyl-carrier-protein] synthase II: fabF.
10) 3-Oxooctanoyl-[acp] <=> (3R)-3-Hydroxyoctanoyl-[acyl-carrier protein]. (3R)-3-Hydroxyoctanoyl-[acyl-carrier protein] + NADP+ <=> 3-Oxooctanoyl-[acp] + NADPH + H+ (R04536, EC 1.1.1.100). Catalysed by 3-oxoacyl-[acyl-carrier protein] reductase: GN304_03590, fabG.
11) (3R)-3-Hydroxyoctanoyl-[acyl-carrier protein] <=> trans-Oct-2-enoyl-[acp]. (3R)-3-Hydroxyoctanoyl-[acyl-carrier protein] <=> trans-Oct-2-enoyl-[acp] + H2O (R04537, EC 4.2.1.59). Catalysed by 3-hydroxyacyl-[acyl-carrier-protein] dehydratase: fabZ.
12) trans-Oct-2-enoyl-[acp] <=> Octanoyl-[acp]. Octanoyl-[acp] + NAD+ <=> trans-Oct-2-enoyl-[acp] + NADH + H+ (R04958, EC 1.3.1.9). Catalysed by enoyl-[acyl-carrier protein] reductase I: fabI; enoyl-[acyl-carrier protein] reductase II: GN304_05230. Alternatively: Octanoyl-[acp] + NADP+ <=> trans-Oct-2-enoyl-[acp] + NADPH + H+ (R04959, EC 1.3.1.10). Catalysed by enoyl-[acyl-carrier protein] reductase I: fabI.
13) Octanoyl-[acp] + Malonyl-[acyl-carrier protein] <=> 3-Oxodecanoyl-[acp]. Octanoyl-[acp] + Malonyl-[acyl-carrier protein] <=> 3-Oxodecanoyl-[acp] + CO2 + Acyl-carrier protein (R04960, EC 2.3.1.179, 2.3.1.41). Catalysed by 3-oxoacyl-[acyl-carrier-protein] synthase I: GN304_00895; 3-oxoacyl-[acyl-carrier-protein] synthase II: fabF.
14) 3-Oxodecanoyl-[acp] <=> (3R)-3-Hydroxydecanoyl-[acyl-carrier protein]. (3R)-3-Hydroxydecanoyl-[acyl-carrier protein] + NADP+ <=> 3-Oxodecanoyl-[acp] + NADPH (R04534, EC 1.1.1.100). Catalysed by 3-oxoacyl-[acyl-carrier protein] reductase: GN304_03590, fabG.
15) (3R)-3-Hydroxydecanoyl-[acyl-carrier protein] <=> trans-Dec-2-enoyl-[acp]. (3R)-3-Hydroxydecanoyl-[acyl-carrier protein] <=> trans-Dec-2-enoyl-[acp] + H2O (R04535, EC 4.2.1.59). Catalysed by 3-hydroxyacyl-[acyl-carrier-protein] dehydratase: fabZ.
16) trans-Dec-2-enoyl-[acp] <=> Decanoyl-[acp]. Decanoyl-[acp] + NAD+ <=> trans-Dec-2-enoyl-[acp] + NADH + H+ (R04961, EC 1.3.1.9). Catalysed by enoyl-[acyl-carrier protein] reductase I: fabI; enoyl-[acyl-carrier protein] reductase II: GN304_05230. Alternatively: Decanoyl-[acp] + NADP+ <=> trans-Dec-2-enoyl-[acp] + NADPH + H+ (R04962, EC 1.3.1.10). Catalysed by enoyl-[acyl-carrier protein] reductase I: fabI.
17) Decanoyl-[acp] + Malonyl-[acyl-carrier protein] <=> 3-Oxododecanoyl-[acp]. Decanoyl-[acp] + Malonyl-[acyl-carrier protein] <=> 3-Oxododecanoyl-[acp] + CO2 + Acyl-carrier protein (R04963, EC 2.3.1.179, 2.3.1.41). Catalysed by 3-oxoacyl-[acyl-carrier-protein] synthase I: GN304_00895; 3-oxoacyl-[acyl-carrier-protein] synthase II: fabF.
18) 3-Oxododecanoyl-[acp] <=> (3R)-3-Hydroxydodecanoyl-[acyl-carrier protein]. (3R)-3-Hydroxydodecanoyl-[acyl-carrier protein] + NADP+ <=> 3-Oxododecanoyl-[acp] + NADPH + H+ (R04964, EC 1.1.1.100). Catalysed by 3-oxoacyl-[acyl-carrier protein] reductase: GN304_03590, fabG.
19) (3R)-3-Hydroxydodecanoyl-[acyl-carrier protein] <=> trans-Dodec-2-enoyl-[acp]. (3R)-3-Hydroxydodecanoyl-[acyl-carrier protein] <=> trans-Dodec-2-enoyl-[acp] + H2O (R04965, EC 4.2.1.59). Catalysed by 3-hydroxyacyl-[acyl-carrier-protein] dehydratase: fabZ.
20) trans-Dodec-2-enoyl-[acp] <=> Dodecanoyl-[acyl-carrier protein]. Dodecanoyl-[acyl-carrier protein] + NAD+ <=> trans-Dodec-2-enoyl-[acp] + NADH + H+ (R04724, EC 1.3.1.9). Catalysed by enoyl-[acyl-carrier protein] reductase I: fabI; enoyl-[acyl-carrier protein] reductase II: GN304_05230. Alternatively: Dodecanoyl-[acyl-carrier protein] + NADP+ <=> trans-Dodec-2-enoyl-[acp] + NADPH + H+ (R04725, EC 1.3.1.10). Catalysed by enoyl-[acyl-carrier protein] reductase I: fabI.
21) Dodecanoyl-[acyl-carrier protein] + Malonyl-[acyl-carrier protein] <=> 3-Oxotetradecanoyl-[acp]. Dodecanoyl-[acyl-carrier protein] + Malonyl-[acyl-carrier protein] <=> 3-Oxotetradecanoyl-[acp] + CO2 + Acyl-carrier protein (R04726, EC 2.3.1.179, 2.3.1.41). Catalysed by 3-oxoacyl-[acyl-carrier-protein] synthase I: GN304_00895; 3-oxoacyl-[acyl-carrier-protein] synthase II: fabF.
22) 3-Oxotetradecanoyl-[acp] <=> (3R)-3-Hydroxytetradecanoyl-[acyl-carrier protein]. (3R)-3-Hydroxytetradecanoyl-[acyl-carrier protein] + NADP+ <=> 3-Oxotetradecanoyl-[acp] + NADPH + H+ (R04566, EC 1.1.1.100). Catalysed by 3-oxoacyl-[acyl-carrier protein] reductase: GN304_03590, fabG.
23) (3R)-3-Hydroxytetradecanoyl-[acyl-carrier protein] <=> trans-Tetradec-2-enoyl-[acp]. (3R)-3-Hydroxytetradecanoyl-[acyl-carrier protein] <=> trans-Tetradec-2-enoyl-[acp] + H2O (R04568, EC 4.2.1.59). Catalysed by 3-hydroxyacyl-[acyl-carrier-protein] dehydratase: fabZ.
24) trans-Tetradec-2-enoyl-[acp] <=> Tetradecanoyl-[acp]. Tetradecanoyl-[acp] + NAD+ <=> trans-Tetradec-2-enoyl-[acp] + NADH + H+ (R04966, EC 1.3.1.9). Catalysed by enoyl-[acyl-carrier protein] reductase I: fabI; enoyl-[acyl-carrier protein] reductase II: GN304_05230. Alternatively: Tetradecanoyl-[acp] + NADP+ <=> trans-Tetradec-2-enoyl-[acp] + NADPH + H+ (R04967, EC 1.3.1.10). Catalysed by enoyl-[acyl-carrier protein] reductase I: fabI.
25) Tetradecanoyl-[acp] + Malonyl-[acyl-carrier protein] <=> 3-Oxohexadecanoyl-[acp]. Tetradecanoyl-[acp] + Malonyl-[acyl-carrier protein] <=> 3-Oxohexadecanoyl-[acp] + CO2 + Acyl-carrier protein (R04968, EC 2.3.1.179, 2.3.1.41). Catalysed by 3-oxoacyl-[acyl-carrier-protein] synthase I: GN304_00895; 3-oxoacyl-[acyl-carrier-protein] synthase II: fabF.
26) 3-Oxohexadecanoyl-[acp] <=> (3R)-3-Hydroxypalmitoyl-[acyl-carrier protein]. (3R)-3-Hydroxypalmitoyl-[acyl-carrier protein] + NADP+ <=> 3-Oxohexadecanoyl-[acp] + NADPH + H+ (R04543, EC 1.1.1.100). Catalysed by 3-oxoacyl-[acyl-carrier protein] reductase: GN304_03590, fabG.
27) (3R)-3-Hydroxypalmitoyl-[acyl-carrier protein] <=> trans-Hexadec-2-enoyl-[acp]. (3R)-3-Hydroxypalmitoyl-[acyl-carrier protein] <=> trans-Hexadec-2-enoyl-[acp] + H2O (R04544, EC 4.2.1.59). Catalysed by 3-hydroxyacyl-[acyl-carrier-protein] dehydratase: fabZ.
28) trans-Hexadec-2-enoyl-[acp] <=> Hexadecanoyl-[acp]. Hexadecanoyl-[acp] + NAD+ <=> trans-Hexadec-2-enoyl-[acp] + NADH + H+ (R04969, EC 1.3.1.9). Catalysed by enoyl-[acyl-carrier protein] reductase I: fabI; enoyl-[acyl-carrier protein] reductase II: GN304_05230. Alternatively: Hexadecanoyl-[acp] + NADP+ <=> trans-Hexadec-2-enoyl-[acp] + NADPH + H+ (R04970, EC 1.3.1.10). Catalysed by enoyl-[acyl-carrier protein] reductase I: fabI.

Pentose phosphate pathway (Pentose phosphate cycle) (module M00004, complete in this genome):
1) beta-D-Glucose 6-phosphate <=> D-Glucono-1,5-lactone 6-phosphate. beta-D-Glucose 6-phosphate + NADP+ <=> D-Glucono-1,5-lactone 6-phosphate + NADPH + H+ (R02736, EC 1.1.1.363, 1.1.1.49). Catalysed by glucose-6-phosphate 1-dehydrogenase: zwf (GN304_05640). Alternatively: beta-D-Glucose 6-phosphate + NAD+ <=> D-Glucono-1,5-lactone 6-phosphate + NADH + H+ (R10907, EC 1.1.1.363). Catalysed by glucose-6-phosphate 1-dehydrogenase: zwf.
2) D-Glucono-1,5-lactone 6-phosphate <=> 6-Phospho-D-gluconate. D-Glucono-1,5-lactone 6-phosphate + H2O <=> 6-Phospho-D-gluconate (R02035, EC 3.1.1.31). Catalysed by 6-phosphogluconolactonase: pgl (GN304_02635); 6-phosphogluconolactonase: GN304_05245.
3) 6-Phospho-D-gluconate <=> D-Ribulose 5-phosphate. 6-Phospho-D-gluconate + NADP+ <=> D-Ribulose 5-phosphate + CO2 + NADPH + H+ (R01528, EC 1.1.1.44). Catalysed by 6-phosphogluconate dehydrogenase: gnd (GN304_02625). Alternatively: 6-Phospho-D-gluconate + NAD+ <=> D-Ribulose 5-phosphate + CO2 + NADH + H+ (R10221, EC 1.1.1.343). Catalysed by 6-phosphogluconate dehydrogenase: gnd.
4) D-Ribulose 5-phosphate <=> D-Xylulose 5-phosphate (R01529, EC 5.1.3.1). Catalysed by ribulose-phosphate 3-epimerase: rpe (GN304_00535).
5) From the product of step 3: D-Ribulose 5-phosphate <=> D-Ribose 5-phosphate. D-Ribose 5-phosphate <=> D-Ribulose 5-phosphate (R01056, EC 5.3.1.6). Catalysed by ribose 5-phosphate isomerase A: rpiA (GN304_02640).
6) D-Ribose 5-phosphate + D-Xylulose 5-phosphate <=> Sedoheptulose 7-phosphate + D-Glyceraldehyde 3-phosphate. Sedoheptulose 7-phosphate + D-Glyceraldehyde 3-phosphate <=> D-Ribose 5-phosphate + D-Xylulose 5-phosphate (R01641, EC 2.2.1.1). Catalysed by transketolase: tkt (GN304_02615).
7) Sedoheptulose 7-phosphate + D-Glyceraldehyde 3-phosphate <=> D-Erythrose 4-phosphate + D-Fructose 6-phosphate (R08575, EC 2.2.1.2). Catalysed by transaldolase / glucose-6-phosphate isomerase: GN304_02620.
8) D-Erythrose 4-phosphate + D-Xylulose 5-phosphate <=> D-Fructose 6-phosphate + D-Glyceraldehyde 3-phosphate. D-Fructose 6-phosphate + D-Glyceraldehyde 3-phosphate <=> D-Erythrose 4-phosphate + D-Xylulose 5-phosphate (R01067, EC 2.2.1.1). Catalysed by transketolase: tkt.
9) D-Fructose 6-phosphate <=> alpha-D-Glucose 6-phosphate. alpha-D-Glucose 6-phosphate <=> D-Fructose 6-phosphate (R13199, EC 5.3.1.9). Catalysed by transaldolase / glucose-6-phosphate isomerase: GN304_02620.
10) alpha-D-Glucose 6-phosphate <=> beta-D-Glucose 6-phosphate (R02739, EC 5.3.1.9). Catalysed by transaldolase / glucose-6-phosphate isomerase: GN304_02620.

De novo purine biosynthesis, PRPP + glutamine => IMP (module M00048, complete in this genome):
1) 5-Phospho-alpha-D-ribose 1-diphosphate + L-Glutamine <=> 5-Phosphoribosylamine. 5-Phosphoribosylamine + Diphosphate + L-Glutamate <=> L-Glutamine + 5-Phospho-alpha-D-ribose 1-diphosphate + H2O (R01072, EC 2.4.2.14). Catalysed by amidophosphoribosyltransferase: GN304_02330.
2) 5-Phosphoribosylamine <=> 5'-Phosphoribosylglycinamide. ATP + 5-Phosphoribosylamine + Glycine <=> ADP + Orthophosphate + 5'-Phosphoribosylglycinamide (R04144, EC 6.3.4.13). Catalysed by phosphoribosylamine---glycine ligase: purD (GN304_02830).
3) 5'-Phosphoribosylglycinamide <=> 5'-Phosphoribosyl-N-formylglycinamide. 10-Formyltetrahydrofolate + 5'-Phosphoribosylglycinamide <=> Tetrahydrofolate + 5'-Phosphoribosyl-N-formylglycinamide (R04325, EC 2.1.2.2). Catalysed by phosphoribosylglycinamide formyltransferase 1: GN304_03700.
4) 5'-Phosphoribosyl-N-formylglycinamide <=> 2-(Formamido)-N1-(5'-phosphoribosyl)acetamidine. ATP + 5'-Phosphoribosyl-N-formylglycinamide + L-Glutamine + H2O <=> ADP + Orthophosphate + 2-(Formamido)-N1-(5'-phosphoribosyl)acetamidine + L-Glutamate (R04463, EC 6.3.5.3). Catalysed by phosphoribosylformylglycinamidine synthase subunit PurS: purS (GN304_04120); phosphoribosylformylglycinamidine synthase subunit PurQ / glutaminase: purQ (GN304_04130); phosphoribosylformylglycinamidine synthase subunit PurL: purL (GN304_04135).
5) 2-(Formamido)-N1-(5'-phosphoribosyl)acetamidine <=> Aminoimidazole ribotide. ATP + 2-(Formamido)-N1-(5'-phosphoribosyl)acetamidine <=> ADP + Orthophosphate + Aminoimidazole ribotide (R04208, EC 6.3.3.1). Catalysed by phosphoribosylformylglycinamidine cyclo-ligase: GN304_03705.
6) Aminoimidazole ribotide <=> 5-Carboxyamino-1-(5-phospho-D-ribosyl)imidazole. ATP + Aminoimidazole ribotide + HCO3- <=> ADP + Orthophosphate + 5-Carboxyamino-1-(5-phospho-D-ribosyl)imidazole (R07404, EC 6.3.4.18). Catalysed by 5-(carboxyamino)imidazole ribonucleotide synthase: GN304_04485.
7) 5-Carboxyamino-1-(5-phospho-D-ribosyl)imidazole <=> 1-(5-Phospho-D-ribosyl)-5-amino-4-imidazolecarboxylate (R07405, EC 5.4.99.18). Catalysed by 5-(carboxyamino)imidazole ribonucleotide mutase: purE (GN304_04490).
8) 1-(5-Phospho-D-ribosyl)-5-amino-4-imidazolecarboxylate <=> 1-(5'-Phosphoribosyl)-5-amino-4-(N-succinocarboxamide)-imidazole. ATP + 1-(5-Phospho-D-ribosyl)-5-amino-4-imidazolecarboxylate + L-Aspartate <=> ADP + Orthophosphate + 1-(5'-Phosphoribosyl)-5-amino-4-(N-succinocarboxamide)-imidazole (R04591, EC 6.3.2.6). Catalysed by phosphoribosylaminoimidazole-succinocarboxamide synthase: GN304_04115.
9) 1-(5'-Phosphoribosyl)-5-amino-4-(N-succinocarboxamide)-imidazole <=> 1-(5'-Phosphoribosyl)-5-amino-4-imidazolecarboxamide. 1-(5'-Phosphoribosyl)-5-amino-4-(N-succinocarboxamide)-imidazole <=> Fumarate + 1-(5'-Phosphoribosyl)-5-amino-4-imidazolecarboxamide (R04559, EC 4.3.2.2). Catalysed by adenylosuccinate lyase: GN304_04110.
10) 1-(5'-Phosphoribosyl)-5-amino-4-imidazolecarboxamide <=> 1-(5'-Phosphoribosyl)-5-formamido-4-imidazolecarboxamide. 10-Formyltetrahydrofolate + 1-(5'-Phosphoribosyl)-5-amino-4-imidazolecarboxamide <=> Tetrahydrofolate + 1-(5'-Phosphoribosyl)-5-formamido-4-imidazolecarboxamide (R04560, EC 2.1.2.3). Catalysed by phosphoribosylaminoimidazolecarboxamide formyltransferase / IMP cyclohydrolase: purH (GN304_06845).
11) 1-(5'-Phosphoribosyl)-5-formamido-4-imidazolecarboxamide <=> IMP. IMP + H2O <=> 1-(5'-Phosphoribosyl)-5-formamido-4-imidazolecarboxamide (R01127, EC 3.5.4.10). Catalysed by phosphoribosylaminoimidazolecarboxamide formyltransferase / IMP cyclohydrolase: purH.

Histidine biosynthesis, PRPP => histidine (module M00026, complete in this genome):
1) 5-Phospho-alpha-D-ribose 1-diphosphate <=> 1-(5-Phospho-D-ribosyl)-ATP. 1-(5-Phospho-D-ribosyl)-ATP + Diphosphate <=> ATP + 5-Phospho-alpha-D-ribose 1-diphosphate (R01071, EC 2.4.2.17). Catalysed by ATP phosphoribosyltransferase: GN304_08485; ATP phosphoribosyltransferase regulatory subunit: GN304_07955.
2) 1-(5-Phospho-D-ribosyl)-ATP <=> Phosphoribosyl-AMP. 1-(5-Phospho-D-ribosyl)-ATP + H2O <=> Phosphoribosyl-AMP + Diphosphate (R04035, EC 3.6.1.31). Catalysed by phosphoribosyl-ATP pyrophosphohydrolase: GN304_01580.
3) Phosphoribosyl-AMP <=> 5-(5-Phospho-D-ribosylaminoformimino)-1-(5-phosphoribosyl)-imidazole-4-carboxamide. Phosphoribosyl-AMP + H2O <=> 5-(5-Phospho-D-ribosylaminoformimino)-1-(5-phosphoribosyl)-imidazole-4-carboxamide (R04037, EC 3.5.4.19). Catalysed by phosphoribosyl-AMP cyclohydrolase: hisI (GN304_04845).
4) 5-(5-Phospho-D-ribosylaminoformimino)-1-(5-phosphoribosyl)-imidazole-4-carboxamide <=> N-(5'-Phospho-D-1'-ribulosylformimino)-5-amino-1-(5''-phospho-D-ribosyl)-4-imidazolecarboxamide (R04640, EC 5.3.1.16). Catalysed by phosphoribosylformimino-5-aminoimidazole carboxamide ribotide isomerase: hisA (GN304_01590).
5) N-(5'-Phospho-D-1'-ribulosylformimino)-5-amino-1-(5''-phospho-D-ribosyl)-4-imidazolecarboxamide <=> D-erythro-1-(Imidazol-4-yl)glycerol 3-phosphate. N-(5'-Phospho-D-1'-ribulosylformimino)-5-amino-1-(5''-phospho-D-ribosyl)-4-imidazolecarboxamide + L-Glutamine <=> D-erythro-1-(Imidazol-4-yl)glycerol 3-phosphate + 1-(5'-Phosphoribosyl)-5-amino-4-imidazolecarboxamide + L-Glutamate (R04558, EC 4.3.2.10). Catalysed by imidazole glycerol-phosphate synthase subunit HisF: hisF (GN304_01585); imidazole glycerol-phosphate synthase subunit HisH: hisH (GN304_01595).
6) D-erythro-1-(Imidazol-4-yl)glycerol 3-phosphate <=> 3-(Imidazol-4-yl)-2-oxopropyl phosphate. D-erythro-1-(Imidazol-4-yl)glycerol 3-phosphate <=> 3-(Imidazol-4-yl)-2-oxopropyl phosphate + H2O (R03457, EC 4.2.1.19). Catalysed by imidazoleglycerol-phosphate dehydratase: hisB (GN304_01600).
7) 3-(Imidazol-4-yl)-2-oxopropyl phosphate <=> L-Histidinol phosphate. L-Histidinol phosphate + 2-Oxoglutarate <=> 3-(Imidazol-4-yl)-2-oxopropyl phosphate + L-Glutamate (R03243, EC 2.6.1.9). Catalysed by histidinol-phosphate aminotransferase: GN304_02605.
8) L-Histidinol phosphate <=> L-Histidinol. L-Histidinol phosphate + H2O <=> L-Histidinol + Orthophosphate (R03013, EC 3.1.3.15). Catalysed by histidinol-phosphatase: GN304_03875.
9) L-Histidinol <=> L-Histidinal. L-Histidinol + NAD+ <=> L-Histidinal + NADH + H+ (R03012, EC 1.1.1.23). Catalysed by histidinol dehydrogenase: hisD (GN304_08480).
10) L-Histidinal <=> L-Histidine. L-Histidinal + H2O + NAD+ <=> L-Histidine + NADH + H+ (R01163, EC 1.1.1.23). Catalysed by histidinol dehydrogenase: hisD.

Lysine biosynthesis, succinyl-DAP pathway, aspartate => lysine (module M00016, complete in this genome):
1) L-Aspartate <=> 4-Phospho-L-aspartate. ATP + L-Aspartate <=> ADP + 4-Phospho-L-aspartate (R00480, EC 2.7.2.4). Catalysed by aspartate kinase: GN304_05235.
2) 4-Phospho-L-aspartate <=> L-Aspartate 4-semialdehyde. L-Aspartate 4-semialdehyde + Orthophosphate + NADP+ <=> 4-Phospho-L-aspartate + NADPH + H+ (R02291, EC 1.2.1.11). Catalysed by aspartate-semialdehyde dehydrogenase: GN304_01295.
3) L-Aspartate 4-semialdehyde <=> (2S,4S)-4-Hydroxy-2,3,4,5-tetrahydrodipicolinate. L-Aspartate 4-semialdehyde + Pyruvate <=> (2S,4S)-4-Hydroxy-2,3,4,5-tetrahydrodipicolinate + H2O (R10147, EC 4.3.3.7). Catalysed by 4-hydroxy-tetrahydrodipicolinate synthase: GN304_03890, GN304_08260.
4) (2S,4S)-4-Hydroxy-2,3,4,5-tetrahydrodipicolinate <=> 2,3,4,5-Tetrahydrodipicolinate. 2,3,4,5-Tetrahydrodipicolinate + NAD+ + H2O <=> (2S,4S)-4-Hydroxy-2,3,4,5-tetrahydrodipicolinate + NADH + H+ (R04198, EC 1.17.1.8). Catalysed by 4-hydroxy-tetrahydrodipicolinate reductase: GN304_01345. Alternatively: 2,3,4,5-Tetrahydrodipicolinate + NADP+ + H2O <=> (2S,4S)-4-Hydroxy-2,3,4,5-tetrahydrodipicolinate + NADPH + H+ (R04199, EC 1.17.1.8). Catalysed by 4-hydroxy-tetrahydrodipicolinate reductase: GN304_01345.
5) 2,3,4,5-Tetrahydrodipicolinate <=> N-Succinyl-2-L-amino-6-oxoheptanedioate. Succinyl-CoA + 2,3,4,5-Tetrahydrodipicolinate + H2O <=> CoA + N-Succinyl-2-L-amino-6-oxoheptanedioate (R04365, EC 2.3.1.117). Catalysed by 2,3,4,5-tetrahydropyridine-2,6-dicarboxylate N-succinyltransferase: dapD (GN304_03295).
6) N-Succinyl-2-L-amino-6-oxoheptanedioate <=> N-Succinyl-LL-2,6-diaminoheptanedioate. N-Succinyl-LL-2,6-diaminoheptanedioate + 2-Oxoglutarate <=> N-Succinyl-2-L-amino-6-oxoheptanedioate + L-Glutamate (R04475, EC 2.6.1.17). Catalysed by acetylornithine/N-succinyldiaminopimelate aminotransferase: GN304_08175.
7) N-Succinyl-LL-2,6-diaminoheptanedioate <=> LL-2,6-Diaminoheptanedioate. N-Succinyl-LL-2,6-diaminoheptanedioate + H2O <=> Succinate + LL-2,6-Diaminoheptanedioate (R02734, EC 3.5.1.18). Catalysed by succinyl-diaminopimelate desuccinylase: dapE (GN304_03300).
8) LL-2,6-Diaminoheptanedioate <=> meso-2,6-Diaminoheptanedioate (R02735, EC 5.1.1.7). Catalysed by diaminopimelate epimerase: GN304_07935.
9) meso-2,6-Diaminoheptanedioate <=> L-Lysine. meso-2,6-Diaminoheptanedioate <=> L-Lysine + CO2 (R00451, EC 4.1.1.20). Catalysed by diaminopimelate decarboxylase: lysA (GN304_03735).

Pimeloyl-ACP biosynthesis, BioC-BioH pathway, malonyl-ACP => pimeloyl-ACP (module M00572, complete in this genome):
1) Malonyl-[acyl-carrier protein] <=> Malonyl-[acp] methyl ester. S-Adenosyl-L-methionine + Malonyl-[acyl-carrier protein] <=> S-Adenosyl-L-homocysteine + Malonyl-[acp] methyl ester (R09543, EC 2.1.1.197). Catalysed by malonyl-CoA O-methyltransferase: GN304_00385.
2) Malonyl-[acp] methyl ester <=> 3-Ketoglutaryl-[acp] methyl ester. Malonyl-[acp] methyl ester + Malonyl-[acyl-carrier protein] <=> 3-Ketoglutaryl-[acp] methyl ester + CO2 + Acyl-carrier protein (R10115, EC 2.3.1.179, 2.3.1.41). Catalysed by 3-oxoacyl-[acyl-carrier-protein] synthase I: GN304_00895; 3-oxoacyl-[acyl-carrier-protein] synthase II: fabF.
3) 3-Ketoglutaryl-[acp] methyl ester <=> 3-Hydroxyglutaryl-[acp] methyl ester. 3-Ketoglutaryl-[acp] methyl ester + NADPH + H+ <=> 3-Hydroxyglutaryl-[acp] methyl ester + NADP+ (R10116, EC 1.1.1.100). Catalysed by 3-oxoacyl-[acyl-carrier protein] reductase: GN304_03590, fabG.
4) 3-Hydroxyglutaryl-[acp] methyl ester <=> Enoylglutaryl-[acp] methyl ester. 3-Hydroxyglutaryl-[acp] methyl ester <=> Enoylglutaryl-[acp] methyl ester + H2O (R10117, EC 4.2.1.59). Catalysed by 3-hydroxyacyl-[acyl-carrier-protein] dehydratase: fabZ.
5) Enoylglutaryl-[acp] methyl ester <=> Glutaryl-[acp] methyl ester. Enoylglutaryl-[acp] methyl ester + NADPH + H+ <=> Glutaryl-[acp] methyl ester + NADP+ (R10118, EC 1.3.1.10). Catalysed by enoyl-[acyl-carrier protein] reductase I: fabI.
6) Glutaryl-[acp] methyl ester <=> 3-Ketopimeloyl-[acp] methyl ester. Glutaryl-[acp] methyl ester + Malonyl-[acyl-carrier protein] <=> 3-Ketopimeloyl-[acp] methyl ester + CO2 + Acyl-carrier protein (R10119, EC 2.3.1.179, 2.3.1.41). Catalysed by 3-oxoacyl-[acyl-carrier-protein] synthase I: GN304_00895; 3-oxoacyl-[acyl-carrier-protein] synthase II: fabF.
7) 3-Ketopimeloyl-[acp] methyl ester <=> 3-Hydroxypimeloyl-[acp] methyl ester. 3-Ketopimeloyl-[acp] methyl ester + NADPH + H+ <=> 3-Hydroxypimeloyl-[acp] methyl ester + NADP+ (R10120, EC 1.1.1.100). Catalysed by 3-oxoacyl-[acyl-carrier protein] reductase: GN304_03590, fabG.
8) 3-Hydroxypimeloyl-[acp] methyl ester <=> Enoylpimeloyl-[acp] methyl ester. 3-Hydroxypimeloyl-[acp] methyl ester <=> Enoylpimeloyl-[acp] methyl ester + H2O (R10121, EC 4.2.1.59). Catalysed by 3-hydroxyacyl-[acyl-carrier-protein] dehydratase: fabZ.
9) Enoylpimeloyl-[acp] methyl ester <=> Pimeloyl-[acyl-carrier protein] methyl ester. Enoylpimeloyl-[acp] methyl ester + NADPH + H+ <=> Pimeloyl-[acyl-carrier protein] methyl ester + NADP+ (R10122, EC 1.3.1.10). Catalysed by enoyl-[acyl-carrier protein] reductase I: fabI.
10) Pimeloyl-[acyl-carrier protein] methyl ester <=> Pimeloyl-[acyl-carrier protein]. Pimeloyl-[acyl-carrier protein] methyl ester + H2O <=> Pimeloyl-[acyl-carrier protein] + Methanol (R09725, EC 3.1.1.85). Catalysed by pimeloyl-[acyl-carrier protein] methyl ester esterase: GN304_00390.

Deoxyribonucleotide biosynthesis, ADP/GDP/CDP/UDP => dATP/dGTP/dCTP/dUTP (module M00053, complete in this genome):
1) ADP <=> dADP. dADP + Thioredoxin disulfide + H2O <=> Thioredoxin + ADP (R02017, EC 1.17.4.1). Catalysed by ribonucleoside-diphosphate reductase alpha chain: GN304_00215, GN304_04980; ribonucleoside-diphosphate reductase beta chain: GN304_04975.
2) dADP <=> dATP. ATP + dADP <=> ADP + dATP (R01137, EC 2.7.4.6). Catalysed by nucleoside-diphosphate kinase: GN304_03695.
3) New starting compound: GDP <=> dGDP. dGDP + Thioredoxin disulfide + H2O <=> GDP + Thioredoxin (R02019, EC 1.17.4.1). Catalysed by ribonucleoside-diphosphate reductase alpha chain: GN304_00215, GN304_04980; ribonucleoside-diphosphate reductase beta chain: GN304_04975.
4) dGDP <=> dGTP. ATP + dGDP <=> ADP + dGTP (R01857, EC 2.7.4.6). Catalysed by nucleoside-diphosphate kinase: GN304_03695.
5) New starting compound: CDP <=> dCDP. dCDP + Thioredoxin disulfide + H2O <=> Thioredoxin + CDP (R02024, EC 1.17.4.1). Catalysed by ribonucleoside-diphosphate reductase alpha chain: GN304_00215, GN304_04980; ribonucleoside-diphosphate reductase beta chain: GN304_04975.
6) dCDP <=> dCTP. ATP + dCDP <=> ADP + dCTP (R02326, EC 2.7.4.6). Catalysed by nucleoside-diphosphate kinase: GN304_03695.
7) New starting compound: UDP <=> dUDP. dUDP + Thioredoxin disulfide + H2O <=> Thioredoxin + UDP (R02018, EC 1.17.4.1). Catalysed by ribonucleoside-diphosphate reductase alpha chain: GN304_00215, GN304_04980; ribonucleoside-diphosphate reductase beta chain: GN304_04975.
8) dUDP <=> dUTP. ATP + dUDP <=> ADP + dUTP (R02331, EC 2.7.4.6). Catalysed by nucleoside-diphosphate kinase: GN304_03695.

PreQ1 biosynthesis, GTP => 7-Aminomethyl-7-deazaguanine (module M00988, complete in this genome):
1) GTP <=> Formamidopyrimidine nucleoside triphosphate. GTP + H2O <=> Formamidopyrimidine nucleoside triphosphate (R00428, EC 3.5.4.16). Catalysed by GTP cyclohydrolase IA: folE (GN304_01000).
2) Formamidopyrimidine nucleoside triphosphate <=> 2,5-Diaminopyrimidine nucleoside triphosphate. Formamidopyrimidine nucleoside triphosphate + H2O <=> 2,5-Diaminopyrimidine nucleoside triphosphate + Formate (R05046, EC 3.5.4.16). Catalysed by GTP cyclohydrolase IA: folE.
3) 2,5-Diaminopyrimidine nucleoside triphosphate <=> 2,5-Diamino-6-(5'-triphosphoryl-3',4'-trihydroxy-2'-oxopentyl)-amino-4-oxopyrimidine (R05048, EC 3.5.4.16). Catalysed by GTP cyclohydrolase IA: folE.
4) 2,5-Diamino-6-(5'-triphosphoryl-3',4'-trihydroxy-2'-oxopentyl)-amino-4-oxopyrimidine <=> 7,8-Dihydroneopterin 3'-triphosphate. 7,8-Dihydroneopterin 3'-triphosphate + H2O <=> 2,5-Diamino-6-(5'-triphosphoryl-3',4'-trihydroxy-2'-oxopentyl)-amino-4-oxopyrimidine (R04639, EC 3.5.4.16). Catalysed by GTP cyclohydrolase IA: folE.
5) 7,8-Dihydroneopterin 3'-triphosphate <=> 6-Carboxy-5,6,7,8-tetrahydropterin. 7,8-Dihydroneopterin 3'-triphosphate + H2O <=> 6-Carboxy-5,6,7,8-tetrahydropterin + Acetaldehyde + Triphosphate (R09959, EC 4.1.2.50). Catalysed by 6-pyruvoyltetrahydropterin/6-carboxytetrahydropterin synthase: GN304_01005.
6) 6-Carboxy-5,6,7,8-tetrahydropterin <=> 7-Carboxy-7-carbaguanine. 6-Carboxy-5,6,7,8-tetrahydropterin <=> 7-Carboxy-7-carbaguanine + Ammonia (R10002, EC 4.3.99.3). Catalysed by 7-carboxy-7-deazaguanine synthase: queE (GN304_01015).
7) 7-Carboxy-7-carbaguanine <=> 7-Cyano-7-carbaguanine. 2 ATP + Ammonia + 7-Carboxy-7-carbaguanine <=> 2 AMP + 2 Diphosphate + 7-Cyano-7-carbaguanine (R09978, EC 6.3.4.20). Catalysed by 7-cyano-7-deazaguanine synthase: queC (GN304_01010).
8) 7-Cyano-7-carbaguanine <=> 7-Aminomethyl-7-carbaguanine. 7-Aminomethyl-7-carbaguanine + 2 NADP+ <=> 7-Cyano-7-carbaguanine + 2 NADPH + 2 H+ (R07605, EC 1.7.1.13). Catalysed by 7-cyano-7-deazaguanine reductase: queF (GN304_07525).

Shikimate pathway, phosphoenolpyruvate + erythrose-4P => chorismate (module M00022, complete in this genome):
1) Phosphoenolpyruvate + D-Erythrose 4-phosphate <=> 2-Dehydro-3-deoxy-D-arabino-heptonate 7-phosphate. Phosphoenolpyruvate + D-Erythrose 4-phosphate + H2O <=> 2-Dehydro-3-deoxy-D-arabino-heptonate 7-phosphate + Orthophosphate (R01826, EC 2.5.1.54). Catalysed by 3-deoxy-7-phosphoheptulonate synthase: GN304_03005.
2) 2-Dehydro-3-deoxy-D-arabino-heptonate 7-phosphate <=> 3-Dehydroquinate. 2-Dehydro-3-deoxy-D-arabino-heptonate 7-phosphate <=> 3-Dehydroquinate + Orthophosphate (R03083, EC 4.2.3.4). Catalysed by shikimate kinase / 3-dehydroquinate synthase: GN304_03105.
3) 3-Dehydroquinate <=> 3-Dehydroshikimate. 3-Dehydroquinate <=> 3-Dehydroshikimate + H2O (R03084, EC 4.2.1.10). Catalysed by 3-dehydroquinate dehydratase II: aroQ (GN304_02090).
4) 3-Dehydroshikimate <=> Shikimate. Shikimate + NADP+ <=> 3-Dehydroshikimate + NADPH + H+ (R02413, EC 1.1.1.25). Catalysed by shikimate dehydrogenase: GN304_05095.
5) Shikimate <=> Shikimate 3-phosphate. ATP + Shikimate <=> ADP + Shikimate 3-phosphate (R02412, EC 2.7.1.71). Catalysed by shikimate kinase / 3-dehydroquinate synthase: GN304_03105.
6) Shikimate 3-phosphate <=> 5-O-(1-Carboxyvinyl)-3-phosphoshikimate. Phosphoenolpyruvate + Shikimate 3-phosphate <=> Orthophosphate + 5-O-(1-Carboxyvinyl)-3-phosphoshikimate (R03460, EC 2.5.1.19). Catalysed by 3-phosphoshikimate 1-carboxyvinyltransferase: aroA (GN304_07785).
7) 5-O-(1-Carboxyvinyl)-3-phosphoshikimate <=> Chorismate. 5-O-(1-Carboxyvinyl)-3-phosphoshikimate <=> Chorismate + Orthophosphate (R01714, EC 4.2.3.5). Catalysed by chorismate synthase: aroC (GN304_04985).
